AGORA2 Shigella flexneri 2747 71: ROS detoxification
Organism: Shigella flexneri 2747 71
3 reactions and 6 genes.

reaction | equation | compartment | EC | gene rule | PMID
SPODM: Superoxide Dismutase | 2 proton + 2 superoxide => Hydrogen peroxide + O2 | cytosol | 1.15.1.1 | SF274771_4224 or SF274771_2132 or SF274771_2115 | -
THIORDXi: hydrogen peroxide reductase (thioredoxin) | Hydrogen peroxide + Reduced thioredoxin => 2 Water + Oxidized thioredoxin | cytosol | 1.11.1.7 | SF274771_4379 | -
r0010: Hydrogen-Peroxide:Hydrogen-Peroxide Oxidoreductase Ec:1.11.1.6 | 2 Hydrogen peroxide => 2 Water + O2 | cytosol | 1.11.1.6 | SF274771_4185 or SF274771_1831 | -

Genes: SF274771_4224, SF274771_2132, SF274771_2115, SF274771_4379, SF274771_4185, SF274771_1831